A KEGG organism pathway
Organism: Microbacterium sp. CGR1 (Prokaryotes > Bacteria > Actinomycetota > Microbacterium)
Projected from a reference pathway through KEGG orthologs, so not all of it need apply to this organism.

Reactions
OPC8-CoA => trans-2-Enoyl-OPC8-CoA. OPC8-CoA + FAD <=> trans-2-Enoyl-OPC8-CoA + FADH2 (R07888, EC 1.3.3.6). Catalysed by acyl-CoA oxidase: AKG07_15240.
3-Oxo-OPC8-CoA => OPC6-CoA. OPC6-CoA + Acetyl-CoA <=> CoA + 3-Oxo-OPC8-CoA (R07891, EC 2.3.1.16). Catalysed by acetyl-CoA acyltransferase: AKG07_04340, AKG07_10620.
OPC6-CoA => trans-2-Enoyl-OPC6-CoA. OPC6-CoA + FAD <=> trans-2-Enoyl-OPC6-CoA + FADH2 (R07892, EC 1.3.3.6). Catalysed by acyl-CoA oxidase: AKG07_15240.
3-Oxo-OPC6-CoA => OPC4-CoA. OPC4-CoA + Acetyl-CoA <=> CoA + 3-Oxo-OPC6-CoA (R07895, EC 2.3.1.16). Catalysed by acetyl-CoA acyltransferase: AKG07_04340, AKG07_10620.
OPC4-CoA => trans-2-Enoyl-OPC4-CoA. OPC4-CoA + FAD <=> trans-2-Enoyl-OPC4-CoA + FADH2 (R07896, EC 1.3.3.6). Catalysed by acyl-CoA oxidase: AKG07_15240.
3-Oxo-OPC4-CoA => (+)-7-Isojasmonic acid CoA. (+)-7-Isojasmonic acid CoA + Acetyl-CoA <=> CoA + 3-Oxo-OPC4-CoA (R07899, EC 2.3.1.16). Catalysed by acetyl-CoA acyltransferase: AKG07_04340, AKG07_10620.

Compounds on the reference map, across all species
Phosphatidylcholine; (9S,13S,15Z)-12-Oxophyto-10,15-dienoate; (9Z,15Z)-(13S)-12,13-Epoxyoctadeca-9,11,15-trienoic acid; (9S,13S,15Z)-12-Oxo-10,11-dihydrophyto-15-enoate; 13(S)-HPOT; (9Z,12Z,15Z)-Octadecatrienoic acid; (-)-Jasmonic acid; 3-Hexenol; Methyl jasmonate; Stearidonic acid; Traumatic acid; Traumatin; 3-Hexenal; 12-Oxo-9(Z)-dodecenoic acid; 13(S)-HOT; (+)-7-Isojasmonic acid; (+)-7-Isomethyljasmonate; Etherolenic acid; Colnelenic acid; 9(S)-HPOT; 9-Oxononanoic acid; 3,6-Nonadienal; 9,10-EOT; 10-OPDA; 9(S)-HOT; OPC8-CoA; trans-2-Enoyl-OPC8-CoA; 3-Oxo-OPC8-CoA; OPC6-CoA; trans-2-Enoyl-OPC6-CoA; 3-Oxo-OPC6-CoA; OPC4-CoA; trans-2-Enoyl-OPC4-CoA; 3-Oxo-OPC4-CoA; (+)-7-Isojasmonic acid CoA; 2(R)-HPOT; 2(R)-HOT; Heptadecatrienal; Norlinolenic acid; Volicitin; 17-Hydroxylinolenic acid; (3Z)-Hex-3-en-1-yl acetate; 9-Hydroxy-12-oxo-10(E),15(Z)-octadecadienoic acid; 9-Hydroxy-12-oxo-15(Z)-octadecenoic acid

The pathway described above: alpha-Linolenic acid metabolism - Microbacterium sp. CGR1
KEGG pathway mim00592
Class: Metabolism > Lipid metabolism
